Fatty acid oxidation in Homo sapiens (part 2 of 3)
Subsystem of blankName (saracardoso/Metabolic_Models), a genome-scale metabolic model of Homo sapiens. It holds 455 reactions and 65 genes.

- (S)-3-hydroxytetradecanoyl-CoA [mitochondria] <-> (S)-3-hydroxytetradecanoyl-CoA [cytosol]. Transport of (S)-3-Hydroxytetradecanoyl Coenzyme A from Mitochondria into the Cytosol, encoded by DBI. PMID 20511713, 11859412, 16908521, 8001684.
- FAD + H2O + palmitoyl-CoA -> FADH2 + 3-Hydroxyhexadecanoyl Coenzyme A in the mitochondria. Fatty Acid Beta Oxidation (C16->C16Oh), Mitochondrial, encoded by ACADVL and HADHA. PMID 9510849, 10657369.
- 3-Hydroxyhexadecanoyl Coenzyme A [mitochondria] <-> 3-Hydroxyhexadecanoyl Coenzyme A [cytosol]. Transport of 3-Hydroxyhexadecanoylcoa from Mitochondria into the Cytosol, encoded by DBI. PMID 20511713, 11859412, 16908521, 8001684.
- FAD + H2O + stearoyl-CoA -> FADH2 + (S)-3-Hydroxyoctadecanoyl Coenzyme A in the mitochondria. Fatty Acid Beta Oxidation (C18->C18Oh), Mitochondrial, encoded by ACADVL and HADHA. PMID 11751554.
- (S)-3-Hydroxyoctadecanoyl Coenzyme A [mitochondria] <-> (S)-3-Hydroxyoctadecanoyl Coenzyme A [cytosol]. Transport of (S)-3-Hydroxyoctadecanoyl Coenzyme A from Mitochondria into the Cytosol, encoded by DBI. PMID 20511713, 11859412, 16908521, 8001684.
- CoA + dihomo-gamma-linolenoyl-CoA + FAD + H2O + NAD+ -> acetyl-CoA + FADH2 + gamma-linolenoyl-CoA + H+ + NADH in the mitochondria. Beta Oxidation of Fatty Acid (EC 4.2.1.74), encoded by ACADM or ACADS.
- 5 CoA + gamma-linolenoyl-CoA + 5 H2O + 5 NAD+ + 2 O2 -> 5 acetyl-CoA + 5 H+ + 2 H2O2 + 5 NADH + octanoyl-CoA in the mitochondria. Beta Oxidation of Fatty Acid (EC 4.2.1.74), encoded by ACADM or ACADS.
- CoA + FAD + gamma-linolenoyl-CoA + H2O + NAD+ -> acetyl-CoA + FADH2 + H+ + NADH + 4,7,10-Hexadecatrienoyl Coenzyme A in the mitochondria. Fatty Acid Beta Oxidation (C18:3->C16:3), Mitochondrial, encoded by ACADVL and HADHA and HADHB. PMID 20195903, 20490924, 17143551.
- FAD + 4,7,10-Hexadecatrienoyl Coenzyme A -> FADH2 + 2,4,7,10-Hexadecatetraenoyl Coenzyme A in the mitochondria. Fatty Acid Beta Oxidation (C16:3->C16:4), Mitochondrial, encoded by ACADVL. PMID 17374501.
- H+ + NADPH + 2,4,7,10-Hexadecatetraenoyl Coenzyme A -> NADP+ + 3,7,10-Hexadecatrienoyl Coenzyme A in the mitochondria. Fatty Acid Beta Oxidation (C16:4->C16:3), Mitochondrial, encoded by DECR1. PMID 7818482.
- 3,7,10-Hexadecatrienoyl Coenzyme A -> 2,7,10-Hexadecatrienoyl Coenzyme A in the mitochondria. Isomerization (C16:3), Mitochondrial, encoded by ECI1. PMID 15351645.
- CoA + H2O + NAD+ + 2,7,10-Hexadecatrienoyl Coenzyme A -> acetyl-CoA + H+ + NADH + 5,8-Tetradecadienoyl Coenzyme A in the mitochondria. Fatty Acid Beta Oxidation (C16:3->C14:2), Mitochondrial, encoded by HADHA and HADHB. PMID 20195903, 20490924, 17143551.
- CoA + FAD + H2O + NAD+ + 5,8-Tetradecadienoyl Coenzyme A -> acetyl-CoA + FADH2 + H+ + NADH + 3,6-Dodecadienoyl Coenzyme A in the mitochondria. Fatty Acid Beta Oxidation (C14:2->C12:2), Mitochondrial, encoded by ACADVL and HADHA and HADHB. PMID 20195903, 20490924, 17143551.
- 3,6-Dodecadienoyl Coenzyme A -> 2,6-Dodecadienoyl Coenzyme A in the mitochondria. Isomerization (C12:2), Mitochondrial, encoded by ECI1. PMID 15351645.
- CoA + H2O + NAD+ + 2,6-Dodecadienoyl Coenzyme A -> 4-cis-decenoyl-CoA + acetyl-CoA + H+ + NADH in the mitochondria. Fatty Acid Beta Oxidation (C12:2->C10:1), Mitochondrial, encoded by ECHS1 and HADH and ACAA2. PMID 20195903, 20490924, 17143551.
- 4-cis-decenoyl-CoA + O2 -> 2-trans-4-cis-decadienoyl-CoA + H2O2 in the mitochondria. Acyl Coenzyme A Oxidase (EC 1.3.3.6), encoded by ACOX1. PMID 11356164, 7775433.
- 2-trans-4-cis-decadienoyl-CoA + H+ + NADPH -> NADP+ + trans-3-decenoyl-CoA in the mitochondria. Reduction (C10:2->C10:1), Mitochondrial, encoded by DECR1. PMID 7818482. Closed in the default model.
- (8Z,11Z,14Z,17Z)-eicosatetraenoyl-CoA + CoA + FAD + H2O + NAD+ -> (6Z,9Z,12Z,15Z)-octadecatetraenoyl-CoA + acetyl-CoA + FADH2 + H+ + NADH in the mitochondria. Beta Oxidation Fatty Acid (EC 4.2.1.74), encoded by ACADM or ACADS.
- (6Z,9Z,12Z,15Z)-octadecatetraenoyl-CoA + 5 CoA + FAD + 5 H2O + 5 NAD+ -> 5 acetyl-CoA + FADH2 + 5 H+ + 5 NADH + octanoyl-CoA in the mitochondria. Beta Oxidation of Fatty Acid (EC 4.2.1.74), encoded by ACADM or ACADS.
- (6Z,9Z,12Z,15Z)-octadecatetraenoyl-CoA + CoA + FAD + H2O + NAD+ -> acetyl-CoA + FADH2 + H+ + NADH + 4,7,10,13-Hexadecatetraenoyl Coenzyme A in the mitochondria. Fatty Acid Beta Oxidation (C18:4->C16:4), Mitochondrial, encoded by ACADVL and HADHA and HADHB. PMID 20195903, 20490924, 17143551.
- FAD + 4,7,10,13-Hexadecatetraenoyl Coenzyme A -> FADH2 + 2,4,7,10,13-Hexadecapentaenoyl Coenzyme A in the mitochondria. Fatty Acid Beta Oxidation (C16:4->C16:5), Mitochondrial, encoded by ACADVL. PMID 17374501.
- H+ + NADPH + 2,4,7,10,13-Hexadecapentaenoyl Coenzyme A -> NADP+ + 3,7,10,13-Hexadecatetraenoyl Coenzyme A in the mitochondria. Fatty Acid Beta Oxidation (C16:5->C16:4), Mitochondrial, encoded by DECR1. PMID 7818482.
- 3,7,10,13-Hexadecatetraenoyl Coenzyme A -> 2,7,10,13-Hexadecatetraenoyl Coenzyme A in the mitochondria. Isomerization (C16:4), Mitochondrial, encoded by ECI1. PMID 15351645.
- CoA + H2O + NAD+ + 2,7,10,13-Hexadecatetraenoyl Coenzyme A -> acetyl-CoA + H+ + NADH + 5,8,11-Tetradecatrienoyl Coenzyme A in the mitochondria. Fatty Acid Beta Oxidation (C16:4->C14:3), Mitochondrial, encoded by HADHA and HADHB. PMID 20195903, 20490924, 17143551.
- (7Z,10Z,13Z,16Z)-docosatetraenoyl-CoA + CoA + FAD + H2O + NAD+ -> acetyl-CoA + arachidonyl-CoA + FADH2 + H+ + NADH in the mitochondria. Beta Oxidation of Long Chain Fatty Acid (EC 4.2.1.74), encoded by ACADM or ACADS.
- arachidonyl-CoA + 9 CoA + 5 FAD + 9 H2O + 9 NAD+ -> 10 acetyl-CoA + 5 FADH2 + 9 H+ + 9 NADH in the mitochondria. Beta Oxidation of Long Chain Fatty Acid (EC 1.3.99.3), encoded by ACADM or ACADS. PMID 2565344, 3035565.
- (4Z,7Z,10Z,13Z,16Z)-docosapentaenoyl-CoA + CoA + H2O + NAD+ + O2 -> (5Z,8Z,11Z,14Z,17Z)-eicosapentaenoyl-CoA + acetyl-CoA + H+ + H2O2 + NADH in the mitochondria. Beta Oxidation of Long Chain Fatty Acid (EC 4.2.1.74), encoded by ACADM or ACADS.
- (5Z,8Z,11Z,14Z,17Z)-eicosapentaenoyl-CoA + CoA + H2O + NAD+ -> (6Z,9Z,12Z,15Z)-octadecatetraenoyl-CoA + acetyl-CoA + H+ + NADH in the mitochondria. Beta Oxidation of Fatty Acid (EC 4.2.1.74), encoded by ACADM or ACADS.
- (4Z,7Z,10Z,13Z,16Z,19Z)-docosahexaenoyl-CoA + CoA + H2O + NAD+ -> (5Z,8Z,11Z,14Z,17Z)-eicosapentaenoyl-CoA + acetyl-CoA + H+ + NADH in the mitochondria. Beta Oxidation of Long Chain Fatty Acid (EC 4.2.1.74), encoded by ACADM or ACADS. PMID 2565344, 3035565.
- (15Z)-tetracosenoyl-CoA + 3 CoA + 3 H2O + 3 NAD+ + 3 O2 -> 3 acetyl-CoA + 3 H+ + 3 H2O2 + 3 NADH + oleoyl-CoA in the peroxisome. Beta Oxidation of Long Chain Fatty Acid (EC 4.2.1.74), encoded by (ACAA1 and HSD17B4 and ACOX1) or (ACAA1 and EHHADH and ACOX1).
- 3-oxo-all-cis-6,9,12,15,18-tetracosapentaenoyl-CoA + CoA + 2 H+ <-> acetyl-CoA + (7Z,10Z,13Z,16Z)-docosatetraenoyl-CoA in the peroxisome. Acetyl Coenzyme A C-Acyltransferase (EC 2.3.1.16), encoded by ACAA1. PMID 11734209.
- CoA + H2O + NAD+ + O2 + (7Z,10Z,13Z,16Z)-docosatetraenoyl-CoA -> acetyl-CoA + arachidonyl-CoA + H+ + H2O2 + NADH in the peroxisome. Beta Oxidation of Long Chain Fatty Acid (EC 4.2.1.74), encoded by (ACAA1 and HSD17B4 and ACOX1) or (ACAA1 and EHHADH and ACOX1).
- arachidonyl-CoA + L-carnitine -> CoA + arachidonyl-carnitine in the peroxisome. Palmitoyl Coenzyme A:L-Carnitine O-Palmitoyltransferase (EC 2.3.1.21), encoded by CPT1A and CPT2. PMID 1735445, 1988962, 2355017, 6361812, 7892212.
- (9Z,12Z,15Z,18Z)-tetracosatetraenoyl-CoA + CoA + H2O + NAD+ + O2 -> acetyl-CoA + H+ + H2O2 + NADH + (7Z,10Z,13Z,16Z)-docosatetraenoyl-CoA in the peroxisome. Beta Oxidation of Long Chain Fatty Acid (EC 4.2.1.74), encoded by (ACAA1 and HSD17B4 and ACOX1) or (ACAA1 and EHHADH and ACOX1).
- (9Z,12Z,15Z,18Z,21Z)-tetracosapentaenoyl-CoA + CoA + H2O + NAD+ + O2 -> acetyl-CoA + H+ + H2O2 + NADH + (7Z,10Z,13Z,16Z,19Z)-docosapentaenoyl-CoA in the peroxisome. Beta Oxidation of Long Chain Fatty Acid (EC 4.2.1.74), encoded by (ACAA1 and HSD17B4 and ACOX1) or (ACAA1 and EHHADH and ACOX1).
- (6Z,9Z,12Z,15Z,18Z)-tetracosapentaenoyl-CoA + CoA + H2O + NAD+ + O2 -> (4Z,7Z,10Z,13Z,16Z)-docosapentaenoyl-CoA + acetyl-CoA + H+ + H2O2 + NADH in the peroxisome. Beta Oxidation of Long Chain Fatty Acid (EC 4.2.1.74), encoded by (ACAA1 and HSD17B4 and ACOX1) or (ACAA1 and EHHADH and ACOX1).
- (4Z,7Z,10Z,13Z,16Z)-docosapentaenoyl-CoA + CoA + H2O + NAD+ + O2 -> acetyl-CoA + H+ + H2O2 + NADH + (5Z,8Z,11Z,14Z,17Z)-eicosapentaenoyl-CoA in the peroxisome. Beta Oxidation of Long Chain Fatty Acid (EC 4.2.1.74), encoded by (ACAA1 and HSD17B4 and ACOX1) or (ACAA1 and EHHADH and ACOX1).
- CoA + H2O + NAD+ + (5Z,8Z,11Z,14Z,17Z)-eicosapentaenoyl-CoA -> acetyl-CoA + H+ + NADH + (6Z,9Z,12Z,15Z)-octadecatetraenoyl-CoA in the peroxisome. Beta Oxidation of Long Chain Fatty Acid (EC 4.2.1.74), encoded by (ACAA1 and EHHADH and ACOX1) or (ACAA1 and HSD17B4 and ACOX1).
- 5 CoA + 5 H2O + 5 NAD+ + O2 + (6Z,9Z,12Z,15Z)-octadecatetraenoyl-CoA -> 5 acetyl-CoA + 5 H+ + H2O2 + 5 NADH + octanoyl-CoA in the peroxisome. Beta Oxidation of Long Chain Fatty Acid (EC 4.2.1.74), encoded by (ACAA1 and HSD17B4 and ACOX1) or (ACAA1 and EHHADH and ACOX1).
- CoA + H2O + NAD+ + O2 + octanoyl-CoA -> acetyl-CoA + H+ + H2O2 + hexanoyl-CoA + NADH in the peroxisome. Fatty Acid Beta Oxidation (C8->C6), Peroxisomal, encoded by ACAA1 and EHHADH and HSD17B4 and ACOX1. PMID 11411544.
- CoA + H2O + hexanoyl-CoA + NAD+ + O2 -> acetyl-CoA + butyryl-CoA + H+ + H2O2 + NADH in the peroxisome. Fatty Acid Beta Oxidation (C6->C4), Peroxisomal, encoded by ACAA1 and EHHADH and HSD17B4 and ACOX1. PMID 11356164.
- H2O + hexanoyl-CoA -> CoA + H+ + Hexanoate (N-C6:0) in the peroxisome. Acylcoa Hydrolase, Peroxisome, no gene assigned. Closed in the default model.
- CoA + H2O + NAD+ + O2 + (6Z,9Z,12Z,15Z)-octadecatetraenoyl-CoA -> acetyl-CoA + H+ + H2O2 + NADH + 4,7,10,13-Hexadecatetraenoyl Coenzyme A in the peroxisome. Fatty Acid Beta Oxidation (C18:4->C16:4), Peroxisomal, encoded by ACAA1 and EHHADH and HSD17B4 and ACOX1. PMID 20558530.
- O2 + 4,7,10,13-Hexadecatetraenoyl Coenzyme A -> H2O2 + 2,4,7,10,13-Hexadecapentaenoyl Coenzyme A in the peroxisome. Fatty Acid Beta Oxidation (C16:4->C16:5), Peroxisomal, encoded by ACOX1. PMID 18536048, 17458872.
- H+ + NADPH + 2,4,7,10,13-Hexadecapentaenoyl Coenzyme A -> NADP+ + 3,7,10,13-Hexadecatetraenoyl Coenzyme A in the peroxisome. Fatty Acid Beta Oxidation (C16:5->C16:4), Peroxisomal, encoded by DECR2. PMID 11514237.
- 3,7,10,13-Hexadecatetraenoyl Coenzyme A -> 2,7,10,13-Hexadecatetraenoyl Coenzyme A in the peroxisome. Isomerization (C16:4), Peroxisomal, encoded by EHHADH or ECI2. PMID 1495956, 2303409, 10419495, 3582650.
- CoA + H2O + NAD+ + 2,7,10,13-Hexadecatetraenoyl Coenzyme A -> acetyl-CoA + H+ + NADH + 5,8,11-Tetradecatrienoyl Coenzyme A in the peroxisome. Fatty Acid Beta Oxidation (C16:4->C14:3), Peroxisomal, encoded by ACAA1 and EHHADH and HSD17B4. PMID 7876265, 20558530.
- CoA + H2O + NAD+ + O2 + 5,8,11-Tetradecatrienoyl Coenzyme A -> acetyl-CoA + H+ + H2O2 + NADH + 3,6,9-Dodecatrienoyl Coenzyme A in the peroxisome. Fatty Acid Beta Oxidation (C14:3->C12:3), Peroxisomal, encoded by ACAA1 and EHHADH and HSD17B4 and ACOX1. PMID 20558530.
- 3,6,9-Dodecatrienoyl Coenzyme A -> 2,6,9-Dodecatrienoyl Coenzyme A in the peroxisome. Isomerization (C12:3), Peroxisomal, encoded by EHHADH or ECI2. PMID 1495956, 2303409, 10419495, 3582650.
- CoA + H2O + NAD+ + 2,6,9-Dodecatrienoyl Coenzyme A -> acetyl-CoA + H+ + NADH + 4,7-Decadienoyl Coenzyme A in the peroxisome. Fatty Acid Beta Oxidation (C12:3->C10:2), Peroxisomal, encoded by ACAA1 and EHHADH and HSD17B4. PMID 20558530, 20064629.
- O2 + 4,7-Decadienoyl Coenzyme A -> H2O2 + 2,4,7-Decatrienoyl Coenzyme A in the peroxisome. Fatty Acid Beta Oxidation (C10:2->C10:3), Peroxisomal, encoded by ACOX1. PMID 18536048, 17458872.
- H+ + NADPH + 2,4,7-Decatrienoyl Coenzyme A -> NADP+ + 3,7-Decadienoyl Coenzyme A in the peroxisome. Fatty Acid Beta Oxidation (C10:3->C10:2), Peroxisomal, encoded by DECR2. PMID 11514237.
- 3,7-Decadienoyl Coenzyme A -> 2,7-Decadienoyl Coenzyme A in the peroxisome. Isomerization (C10:2), Peroxisomal, encoded by EHHADH or ECI2. PMID 1495956, 2303409, 10419495, 3582650.
- CoA + H2O + NAD+ + 2,7-Decadienoyl Coenzyme A -> acetyl-CoA + H+ + NADH + 5-Octenoyl Coenzyme A in the peroxisome. Fatty Acid Beta Oxidation (C10:2->C8:1), Peroxisomal, encoded by ACAA1 and EHHADH and HSD17B4. PMID 20558530.
- CoA + H2O + NAD+ + O2 + 5-Octenoyl Coenzyme A -> acetyl-CoA + H+ + H2O2 + NADH + 3-Hexenoyl Coenzyme A in the peroxisome. Fatty Acid Beta Oxidation (C8:1->C6:1), Peroxisomal, encoded by ACAA1 and EHHADH and HSD17B4 and ACOX1. PMID 20558530.
- 3-Hexenoyl Coenzyme A -> (2E)-hexenoyl-CoA in the peroxisome. Isomerization (C6:1), Peroxisomal, encoded by EHHADH or ECI2. PMID 1495956, 2303409, 10419495, 3582650.
- (2E)-hexenoyl-CoA + CoA + H2O + NAD+ -> acetyl-CoA + butyryl-CoA + H+ + NADH in the peroxisome. Fatty Acid Beta Oxidation (C6:1->C4:0), Peroxisomal, encoded by ACAA1 and EHHADH and HSD17B4. PMID 20064629.
- (4Z,7Z,10Z,13Z,16Z)-docosapentaenoyl-CoA + O2 -> H2O2 + 2,4,7,10,13,16-Docosahexenoyl Coenzyme A in the peroxisome. Fatty Acid Beta Oxidation (C22:5->C22:6), Peroxisomal, encoded by ACOX1. PMID 18536048, 17458872.
- H+ + NADPH + 2,4,7,10,13,16-Docosahexenoyl Coenzyme A -> NADP+ + 3,7,10,13,16-Docosapentenoyl Coenzyme A in the peroxisome. Fatty Acid Beta Oxidation (C22:6->C22:5), Peroxisomal, encoded by DECR2. PMID 11514237.
- 3,7,10,13,16-Docosapentenoyl Coenzyme A -> 2,7,10,13,16-Docosapentenoyl Coenzyme A in the peroxisome. Isomerization (C22:5), Peroxisomal, encoded by EHHADH or ECI2. PMID 1495956, 2303409, 10419495, 3582650.
- CoA + H2O + NAD+ + 2,7,10,13,16-Docosapentenoyl Coenzyme A -> acetyl-CoA + H+ + NADH + 5,8,11,14-Eicosatetraenoyl Coenzyme A in the peroxisome. Fatty Acid Beta Oxidation (C22:5->C20:4), Peroxisomal, encoded by ACAA1 and EHHADH and HSD17B4. PMID 20064629.
- O2 + 5,8,11,14-Eicosatetraenoyl Coenzyme A -> H2O2 + 2,5,8,11,14-Eicosapentaenoyl Coenzyme A in the peroxisome. Fatty Acid Beta Oxidation (C20:4->C20:5), Peroxisomal, encoded by ACOX1. PMID 18536048, 17458872.
- CoA + H2O + NAD+ + 2,5,8,11,14-Eicosapentaenoyl Coenzyme A -> acetyl-CoA + H+ + NADH + 3,6,9,12-Octadecatetraenoyl Coenzyme A in the peroxisome. Fatty Acid Beta Oxidation (C20:5->C18:4), Peroxisomal, encoded by ACAA1 and EHHADH and HSD17B4. PMID 20064629.
- 3,6,9,12-Octadecatetraenoyl Coenzyme A -> 2,6,9,12-Octadecatetraenoyl Coenzyme A in the peroxisome. Isomerization (C18:4), Peroxisomal, encoded by EHHADH or ECI2. PMID 1495956, 2303409, 10419495, 3582650.
- CoA + H2O + NAD+ + 2,6,9,12-Octadecatetraenoyl Coenzyme A -> acetyl-CoA + H+ + NADH + 4,7,10-Hexadecatrienoyl Coenzyme A in the peroxisome. Fatty Acid Beta Oxidation (C18:4->C16:3), Peroxisomal, encoded by ACAA1 and EHHADH and HSD17B4. PMID 20064629.
- O2 + 4,7,10-Hexadecatrienoyl Coenzyme A -> H2O2 + 2,4,7,10-Hexadecatetraenoyl Coenzyme A in the peroxisome. Fatty Acid Beta Oxidation (C16:3->C16:4), Peroxisomal, encoded by ACOX1. PMID 18536048, 17458872.
- H+ + NADPH + 2,4,7,10-Hexadecatetraenoyl Coenzyme A -> NADP+ + 3,7,10-Hexadecatrienoyl Coenzyme A in the peroxisome. Fatty Acid Beta Oxidation (C16:4->C16:3), Peroxisomal, encoded by DECR2. PMID 11514237.
- 3,7,10-Hexadecatrienoyl Coenzyme A -> 2,7,10-Hexadecatrienoyl Coenzyme A in the peroxisome. Isomerization (C16:3), Peroxisomal, encoded by EHHADH or ECI2. PMID 1495956, 2303409, 10419495, 3582650.
- CoA + H2O + NAD+ + 2,7,10-Hexadecatrienoyl Coenzyme A -> acetyl-CoA + H+ + NADH + 5,8-Tetradecadienoyl Coenzyme A in the peroxisome. Fatty Acid Beta Oxidation (C16:3->C14:2), Peroxisomal, encoded by ACAA1 and EHHADH and HSD17B4. PMID 20558530.
- CoA + H2O + NAD+ + O2 + 5,8-Tetradecadienoyl Coenzyme A -> acetyl-CoA + H+ + H2O2 + NADH + 3,6-Dodecadienoyl Coenzyme A in the peroxisome. Fatty Acid Beta Oxidation (C14:2->C12:2), Peroxisomal, encoded by ACAA1 and EHHADH and HSD17B4 and ACOX1. PMID 20558530.
- 3,6-Dodecadienoyl Coenzyme A -> 2,6-Dodecadienoyl Coenzyme A in the peroxisome. Isomerization (C12:2), Peroxisomal, encoded by EHHADH or ECI2. PMID 1495956, 2303409, 10419495, 3582650.
- CoA + H2O + NAD+ + 2,6-Dodecadienoyl Coenzyme A -> 4-cis-decenoyl-CoA + acetyl-CoA + H+ + NADH in the peroxisome. Fatty Acid Beta Oxidation (C12:2->C10:1), Peroxisomal, encoded by ACAA1 and EHHADH and HSD17B4. PMID 20558530.
- 4-cis-decenoyl-CoA + FAD -> 2-trans-4-cis-decadienoyl-CoA + FADH2 in the peroxisome. RE1519X (EC 1.3.99.13), encoded by ACOX3 or ACOX1. PMID 10407780, 11356167, 8973539.
- 2-trans-4-cis-decadienoyl-CoA + H+ + NADPH -> NADP+ + trans-3-decenoyl-CoA in the peroxisome. Fatty Acid Beta Oxidation (C10:2->C10:1), Peroxisomal, encoded by DECR2. PMID 11514237.
- 4-cis-decenoyl-CoA + O2 -> 2-trans-4-cis-decadienoyl-CoA + H2O2 in the peroxisome. Fatty Acid Beta Oxidation (C10:1->C10:2), Peroxisomal, encoded by ACOX1. PMID 18536048, 17458872.
- (6Z,9Z,12Z,15Z,18Z,21Z)-tetracosahexaenoyl-CoA + CoA + H2O + NAD+ + O2 -> (4Z,7Z,10Z,13Z,16Z,19Z)-docosahexaenoyl-CoA + acetyl-CoA + H+ + H2O2 + NADH in the peroxisome. Beta Oxidation of Long Chain Fatty Acid (EC 4.2.1.74), encoded by (ACAA1 and HSD17B4 and ACOX1) or (ACAA1 and EHHADH and ACOX1).
- (4Z,7Z,10Z,13Z,16Z,19Z)-docosahexaenoyl-CoA + CoA + H2O + NAD+ -> acetyl-CoA + H+ + NADH + (5Z,8Z,11Z,14Z,17Z)-eicosapentaenoyl-CoA in the peroxisome. Beta Oxidation of Long Chain Fatty Acid (EC 4.2.1.74), encoded by (ACAA1 and HSD17B4 and ACOX1) or (ACAA1 and EHHADH and ACOX1).
- CoA + H2O + hexacosanoyl-CoA + NAD+ + O2 -> acetyl-CoA + H+ + H2O2 + NADH + tetracosanoyl-CoA in the peroxisome. Beta Oxidation of Long Chain Fatty Acid (EC 4.2.1.74), encoded by (ACAA1 and HSD17B4 and ACOX1) or (ACAA1 and EHHADH and ACOX1).
- 2 CoA + 2 H2O + 2 NAD+ + 2 O2 + tetracosanoyl-CoA -> 2 acetyl-CoA + eicosanoyl-CoA + 2 H+ + 2 H2O2 + 2 NADH in the peroxisome. Beta Oxidation of Long Chain Fatty Acid (EC 4.2.1.74), encoded by (ACAA1 and HSD17B4 and ACOX1) or (ACAA1 and EHHADH and ACOX1).
- CoA + eicosanoyl-CoA + H2O + NAD+ + O2 -> acetyl-CoA + H+ + H2O2 + NADH + stearoyl-CoA in the peroxisome. Beta Oxidation of Long Chain Fatty Acid (EC 4.2.1.74), encoded by (ACAA1 and HSD17B4 and ACOX1) or (ACAA1 and EHHADH and ACOX1).
- CoA + H2O + NAD+ + O2 + stearoyl-CoA -> acetyl-CoA + H+ + H2O2 + NADH + palmitoyl-CoA in the peroxisome. Beta Oxidation of Long Chain Fatty Acid (EC 2.3.1.16), encoded by (ACAA1 and HSD17B4 and ACOX1) or (ACAA1 and EHHADH and ACOX1).
- 4 CoA + 4 H2O + 4 NAD+ + 4 O2 + palmitoyl-CoA -> 4 acetyl-CoA + 4 H+ + 4 H2O2 + 4 NADH + octanoyl-CoA in the peroxisome. Beta Oxidation of Long Chain Fatty Acid (EC 4.2.1.74), encoded by (ACAA1 and HSD17B4 and ACOX1) or (ACAA1 and EHHADH and ACOX1).
- L-carnitine + palmitoyl-CoA <-> CoA + L-palmitoylcarnitine in the peroxisome. Palmitoyl Coenzyme A:L-Carnitine O-Palmitoyltransferase (EC 2.3.1.21), encoded by CPT1A and CPT2. PMID 1735445, 1988962, 2355017, 6361812, 7892212.
- CoA + H2O + NAD+ + O2 + palmitoyl-CoA -> acetyl-CoA + H+ + H2O2 + myristoyl-CoA + NADH in the peroxisome. Fatty Acid Beta Oxidation (C16->C14), Peroxisomal, encoded by ACAA1 and EHHADH and HSD17B4 and ACOX1. PMID 11411544, 7876265.
- CoA + H2O + myristoyl-CoA + NAD+ + O2 -> acetyl-CoA + H+ + H2O2 + lauroyl-CoA + NADH in the peroxisome. Fatty Acid Beta Oxidation (C14->C12), Peroxisomal, encoded by ACAA1 and EHHADH and HSD17B4 and ACOX1. PMID 11411544.
- CoA + H2O + lauroyl-CoA + NAD+ + O2 -> acetyl-CoA + decanoyl-CoA + H+ + H2O2 + NADH in the peroxisome. Fatty Acid Beta Oxidation (C12->C10), Peroxisomal, encoded by ACAA1 and EHHADH and HSD17B4 and ACOX1. PMID 11411544.
- CoA + decanoyl-CoA + H2O + NAD+ + O2 -> acetyl-CoA + H+ + H2O2 + NADH + octanoyl-CoA in the peroxisome. Fatty Acid Beta Oxidation (C10->C8), Peroxisomal, encoded by ACAA1 and EHHADH and HSD17B4 and ACOX1. PMID 11411544.
- CoA + H2O + NAD+ + O2 + tetracosanoyl-CoA -> acetyl-CoA + docosanoyl-CoA + H+ + H2O2 + NADH in the peroxisome. Fatty Acid Beta Oxidation (C24->C22), Peroxisomal, encoded by ACAA1 and EHHADH and HSD17B4 and ACOX1. PMID 2117919.
- CoA + docosanoyl-CoA + H2O + NAD+ + O2 -> acetyl-CoA + eicosanoyl-CoA + H+ + H2O2 + NADH in the peroxisome. Fatty Acid Beta Oxidation (C22->C20), Peroxisomal, encoded by ACAA1 and EHHADH and HSD17B4 and ACOX1. PMID 11124748.
- heptadecanoylcarnitine [cytosol] <-> heptadecanoylcarnitine [mitochondria]. Heptadecanoate Transport into the Mitochondria (EC 1.1.1.88), encoded by SLC25A20. PMID 14598172.
- cholesterol + PC-LD pool -> cholesterol-ester pool + 2-lysolecithin pool in the extracellular. Lecithin-Cholesterol Acyltransferase (EC 2.3.1.43), encoded by LCAT. PMID 11435418, 11966470. Closed in the default model.
- (6Z,9Z)-octadecadienoylcarnitine [cytosol] <-> (6Z,9Z)-octadecadienoylcarnitine [mitochondria]. Transport into the Mitochondria (Carnitine) (EC 4.4.1.5), encoded by SLC25A20.
- linoleic-carnitine [cytosol] <-> linoleic-carnitine [mitochondria]. Transport into the Mitochondria (Carnitine), encoded by SLC25A20.
- gamma-linolenoylcarnitine [cytosol] <-> gamma-linolenoylcarnitine [mitochondria]. Transport into the Mitochondria (Carnitine), encoded by SLC25A20.
- O-propanoylcarnitine [peroxisome] -> O-propanoylcarnitine [cytosol]. Transport into the Cytosol from Peroxisome (Carnitine), no gene assigned. PMID 7654220. Closed in the default model.
- O-propanoylcarnitine [cytosol] <-> O-propanoylcarnitine [mitochondria]. Transport into the Mitochondria from Cytosol (Carnitine), encoded by SLC25A20. PMID 7654220.
- pentadecanoylcarnitine [cytosol] <-> pentadecanoylcarnitine [mitochondria]. Pentadecanoate Transport into the Mitochondria (EC 4.2.1.17), encoded by SLC25A20. PMID 14598172.
- (6Z,9Z,12Z,15Z)-octadecatetraenoylcarnitine [cytosol] <-> (6Z,9Z,12Z,15Z)-octadecatetraenoylcarnitine [mitochondria]. Transport into the Mitochondria (Carnitine) (EC 2.4.99.7), encoded by SLC25A20.
- (9Z,12Z,15Z,18Z,21Z)-tetracosapentaenoylcarnitine [cytosol] <-> (9Z,12Z,15Z,18Z,21Z)-tetracosapentaenoylcarnitine [mitochondria]. Transport into the Mitochondria (Carnitine), encoded by SLC25A20.
- (6Z,9Z,12Z,15Z,18Z)-tetracosapentaenoylcarnitine [cytosol] <-> (6Z,9Z,12Z,15Z,18Z)-tetracosapentaenoylcarnitine [mitochondria]. Transport into the Mitochondria (Carnitine) (EC 3.6.1.15), encoded by SLC25A20.
- (9Z,12Z,15Z,18Z)-tetracosatetraenoylcarnitine [cytosol] <-> (9Z,12Z,15Z,18Z)-tetracosatetraenoylcarnitine [mitochondria]. Transport into the Mitochondria (Carnitine), encoded by SLC25A20.
- (5Z,8Z,11Z,14Z,17Z)-eicosapentaenoylcarnitine [cytosol] <-> (5Z,8Z,11Z,14Z,17Z)-eicosapentaenoylcarnitine [mitochondria]. Transport into the Mitochondria (Carnitine) (EC 1.11.1.7), encoded by SLC25A20.
- tetradecenoylcarnitine(5) [cytosol] <-> tetradecenoylcarnitine(5) [mitochondria]. Transport into the Mitochondria (Carnitine) (EC 2.7.1.28), encoded by SLC25A20.
- L-carnitine + linoleoyl-CoA -> CoA + linoleic-carnitine in the peroxisome. Palmitoyl Coenzyme A:L-Carnitine O-Palmitoyltransferase (EC 2.3.1.21), encoded by CPT1A and CPT2. PMID 1735445, 1988962, 2355017, 6361812, 7892212.
- ATP + CoA + palmitolate -> AMP + PPi + (2E)-hexadecenoyl-CoA in the endoplasmic reticulum. Long-Chain-Fatty-Acid---Coa Ligase (EC 6.2.1.3), encoded by ACSL4 or ACSL3 or ACSBG2 or SLC27A2 or ACSL1 or ACSL6 or ACSL5. PMID 8584017.
- ATP + CoA + palmitolate -> AMP + PPi + (2E)-hexadecenoyl-CoA in the cytosol. Long-Chain-Fatty-Acid---Coa Ligase (EC 6.2.1.3), encoded by ACSL4 or ACSL3 or ACSBG2 or SLC27A2 or ACSL1 or ACSL6 or ACSL5. PMID 8584017.
- ATP + CoA + 8 H+ + stearidonic acid -> AMP + PPi + stearoyl-CoA in the endoplasmic reticulum. Long-Chain-Fatty-Acid---Coa Ligase (EC 6.2.1.3), encoded by ACSL4 or ACSL3 or ACSBG2 or SLC27A2 or ACSL1 or ACSL6 or ACSL5. PMID 8584017.
- ATP + CoA + linolenate -> AMP + gamma-linolenoyl-CoA + PPi in the endoplasmic reticulum. Long-Chain-Fatty-Acid---Coa Ligase (EC 6.2.1.3), encoded by ACSL4 or ACSL3 or ACSBG2 or SLC27A2 or ACSL1 or ACSL6 or ACSL5. PMID 8584017.
- 3-oxooleoyl-CoA + CoA -> acetyl-CoA + palmitoleoyl-CoA in the mitochondria. Long-Chain-Acyl Coenzyme A Dehydrogenase (EC 2.3.1.86), encoded by (HADHB and ACAA2) or (ACAA1 and HADHB).
- FAD + linoleoyl-CoA <-> FADH2 + trans,cis,cis-2,9,12-octadecatrienoyl-CoA in the peroxisome. RE1516X (EC 1.3.99.13), encoded by ACOX3 or ACOX1. PMID 10407780, 11356167, 8973539.
- cis,cis-palmito-7,10-dienoyl-CoA + FAD <-> FADH2 + trans,cis,cis-2,7,10-hexadecatrienoyl-CoA in the peroxisome. RE1517X (EC 1.3.99.13), encoded by ACOX3 or ACOX1. PMID 10407780, 11356167, 8973539.
- cis,cis-myristo-5,8-dienoyl-CoA + FAD <-> FADH2 + trans-2-cis,cis-5,8-tetradecatrienoyl-CoA in the peroxisome. RE1518X (EC 1.3.99.13), encoded by ACOX3 or ACOX1. PMID 10407780, 11356167, 8973539.
- ATP + CoA + palmitolate -> AMP + palmitoleoyl-CoA + PPi in the mitochondria. Long-Chain-Fatty-Acid- Coenzyme A Ligase (EC 6.2.1.3), encoded by ACSL4 or ACSL3 or ACSL1 or ACSL6 or ACSL5. PMID 10479480, 9784915.
- FAD + palmitoleoyl-CoA <-> FADH2 + trans,cis-hexadeca-2,9-dienoyl-CoA in the peroxisome. RE2913X (EC 1.3.99.3), encoded by ACOX3 or ACOX1. PMID 1047780, 11135616, 8973539.
- (7Z)-tetradecenoyl-CoA + FAD <-> FADH2 + trans,cis-myristo-2,7-dienoyl-CoA in the peroxisome. RE2914X (EC 1.3.99.3), encoded by ACOX3 or ACOX1. PMID 1047780, 11135616, 8973539.
- cis,cis-myristo-5,8-dienoyl-CoA + O2 -> H2O2 + trans-2-cis,cis-5,8-tetradecatrienoyl-CoA in the mitochondria. Acyl Coenzyme A Oxidase (EC 1.3.3.6), encoded by ACOX1. PMID 10407780, 7775433.
- trans-2-cis,cis-5,8-tetradecatrienoyl-CoA <-> (3E,5Z,8Z)-Tetradecatrienoyl Coenzyme A in the mitochondria. Dodecenoyl Coenzyme A Isomerase (EC 5.3.3.8), encoded by EHHADH or ECI1 or ECI2. PMID 10407780, 7775433.
- (3E,5Z,8Z)-Tetradecatrienoyl Coenzyme A <-> Trans-2-Cis,Cis-4,8-Tetradecatrienoyl Coenzyme A in the mitochondria. RE3000M (EC 2.3.1.16), encoded by ECH1. PMID 10407780, 7775433.
- H+ + NADPH + Trans-2-Cis,Cis-4,8-Tetradecatrienoyl Coenzyme A <-> NADP+ + Trans-3-Cis-8-Tetradecadienoyl Coenzyme A in the mitochondria. 2,4-Dienoyl Coenzyme A Reductase (NADPH) (EC 1.3.1.34), encoded by DECR1. PMID 10407780, 7775433.
- Trans-2-Cis-8-Tetradecadienoyl Coenzyme A <-> Trans-3-Cis-8-Tetradecadienoyl Coenzyme A in the mitochondria. Dodecenoyl Coenzyme A Isomerase (EC 5.3.3.8), encoded by EHHADH or ECI1 or ECI2. PMID 10407780, 7775433.
- H2O + Trans-2-Cis-8-Tetradecadienoyl Coenzyme A <-> (3S)-3-Hydroxy-Cis-8-Tetradecenoyl Coenzyme A in the mitochondria. Enoyl Coenzyme A Hydratase (EC 4.2.1.17), encoded by HADHA or EHHADH or ECHS1 or HADHB. PMID 10407780, 7775433.
- NAD+ + (3S)-3-Hydroxy-Cis-8-Tetradecenoyl Coenzyme A <-> H+ + NADH + 3-Oxo-Cis-8-Tetradecenoyl Coenzyme A in the mitochondria. 3-Hydroxyacyl Coenzyme A Dehydrogenase (EC 1.1.1.35), encoded by HSD17B10 or EHHADH or HSD17B4 or HADH. PMID 10407780, 7775433.
- ATP + CoA + phytanic acid <-> AMP + PPi + 3(S)-Phytanoyl Coenzyme A in the peroxisome. Phytanate- Coenzyme A Ligase (EC 6.2.1.24), encoded by SLC27A2. PMID 11356164.
- AKG + O2 + 3(S)-Phytanoyl Coenzyme A -> CO2 + succinate + 3(S)-2-Hydroxyphytanoyl Coenzyme A in the peroxisome. Phytanoyl Coenzyme A Dioxygenase (EC 1.14.11.18), encoded by PHYH. PMID 8954107.
- 3(S)-2-Hydroxyphytanoyl Coenzyme A <-> 2(S)-pristanal + formyl-CoA in the peroxisome. RE3072X (EC 1.2.1.3), encoded by HACL1. PMID 10468558.
- 2(S)-pristanal + H2O + NAD+ -> 2 H+ + NADH + pristanic acid in the peroxisome. Long-Chain-Aldehyde Dehydrogenase (EC 1.2.1.48), no gene assigned. PMID 11356164, 9662422. Closed in the default model.
- ATP + CoA + pristanic acid <-> (2S)-pristanoyl-CoA + AMP + PPi in the peroxisome. Long-Chain-Fatty-Acid- Coenzyme A Ligase (EC 6.2.1.3), encoded by ACSL4 or ACSL3 or SLC27A2 or ACSL1 or ACSL6 or ACSL5. PMID 11060359, 11356164.
- ATP + CoA + pristanic acid -> AMP + PPi + Pristanoyl Coenzyme A in the peroxisome. Fatty Acid Activation (C15), Peroxisomal, encoded by SLC27A2. PMID 11591435, 10198260.
- 3 CoA + 3 H2O + 3 NAD+ + 2 O2 + Pristanoyl Coenzyme A -> acetyl-CoA + 5 H+ + 2 H2O2 + 3 NADH + 2 propanoyl-CoA + 4,8-Dimethylnonanoyl Coenzyme A in the peroxisome. Peroxisomal Lumped Long Chain Fatty Acid Oxidation (EC 3.1.4.17), encoded by ACAA1 and ACOX3 and EHHADH and HSD17B4. PMID 11591435, 12814641, 15599942, 1679347, 7487879, 8188243.
- L-carnitine + 4,8-Dimethylnonanoyl Coenzyme A <-> CoA + 4,8-dimethylnonanoylcarnitine in the peroxisome. Carnitine Dimethyl Nonanoyl Transferase, Revsible, Peroxisomal (EC 2.3.1.7), encoded by CROT or CRAT. PMID 15464416, 7829107.
- H2O + Pristanoyl Coenzyme A -> CoA + H+ + pristanic acid in the peroxisome. Peroxisomal Acyl Coenzyme A Thioesterase, encoded by ACOT2. PMID 10944470.
- CoA + H2O + NAD+ + O2 + Pristanoyl Coenzyme A -> 4,8,12-trimethyltridecanoyl-CoA + H+ + H2O2 + NADH + propanoyl-CoA in the peroxisome. Fatty Acid Beta Oxidation (C15Br->C13Br), Peroxisomal, encoded by ACAA1 and ACOX3 and EHHADH and HSD17B4. PMID 11591435.
- 4,8,12-trimethyltridecanoyl-CoA + CoA + H2O + NAD+ + O2 -> acetyl-CoA + H+ + H2O2 + NADH + 2,6,10-Trimethyl Undecanoyl Coenzyme A in the peroxisome. Fatty Acid Beta Oxidation (C13Br->C11Br), Peroxisomal, encoded by ACAA1 and ACOX3 and EHHADH and HSD17B4. PMID 11591435.
- CoA + H2O + NAD+ + O2 + 2,6,10-Trimethyl Undecanoyl Coenzyme A -> H+ + H2O2 + NADH + propanoyl-CoA + 4,8-Dimethylnonanoyl Coenzyme A in the peroxisome. Fatty Acid Beta Oxidation (C11Br->C9Br), Peroxisomal, encoded by ACAA1 and ACOX3 and EHHADH and HSD17B4. PMID 11591435.
- (6Z,9Z,12Z,15Z)-octadecatetraenoyl-CoA + H+ + malonyl-CoA -> CO2 + CoA + 3-keto-eicosa-8,11,14,17-all-cis-tetraenoyl-CoA in the endoplasmic reticulum. RE3110R (EC 3.3.2.9), encoded by ELOVL5 or ELOVL1 or ELOVL6 or ELOVL2. PMID 10970790.
- H+ + NADPH + 3-keto-eicosa-8,11,14,17-all-cis-tetraenoyl-CoA <-> NADP+ + 3(S)-hydroxy-all-cis-8,11,14,17-eicosatetraenoyl-CoA in the endoplasmic reticulum. RE3112R (EC 3.1.3.59), encoded by ELOVL1. PMID 10970790.
- 3(S)-hydroxy-all-cis-8,11,14,17-eicosatetraenoyl-CoA <-> H2O + eicosa-(2E,8Z,11Z,14Z,17Z)-pentaenoyl-CoA in the endoplasmic reticulum. RE3113R, encoded by ELOVL1. PMID 10970790.
- H+ + NADPH + eicosa-(2E,8Z,11Z,14Z,17Z)-pentaenoyl-CoA <-> (8Z,11Z,14Z,17Z)-eicosatetraenoyl-CoA + NADP+ in the endoplasmic reticulum. RE3106R, encoded by ELOVL1. PMID 10970790.
- (8Z,11Z,14Z,17Z)-eicosatetraenoyl-CoA + H+ + malonyl-CoA -> CO2 + CoA + 3-oxo-docosa-10,13,16,19-all-cis-tetraenoyl-CoA in the endoplasmic reticulum. RE3170R, encoded by ELOVL5 or ELOVL1 or ELOVL6 or ELOVL2. PMID 10970790.
- H+ + NADPH + 3-oxo-docosa-10,13,16,19-all-cis-tetraenoyl-CoA <-> NADP+ + 3(S)-hydroxy-docosa-10,13,16,19-all-cis-tetraenoyl-CoA in the endoplasmic reticulum. RE3171R (EC 6.2.1.3), encoded by ELOVL1. PMID 10970790.
- 3(S)-hydroxy-docosa-10,13,16,19-all-cis-tetraenoyl-CoA <-> H2O + trans,cis,cis,cis,cis-2,10,13,16,19-docosapentaenoyl-CoA in the endoplasmic reticulum. RE3172R, encoded by ELOVL1. PMID 10970790.
- H+ + NADPH + trans,cis,cis,cis,cis-2,10,13,16,19-docosapentaenoyl-CoA <-> 10,13,16,19-docosatetraenoyl-CoA + NADP+ in the endoplasmic reticulum. RE3169R (EC 1.1.1.35), encoded by ELOVL1. PMID 10970790.
- 10,13,16,19-docosatetraenoyl-CoA + H+ + malonyl-CoA -> CO2 + CoA + 3-oxo-tetracosa-12,15,18,21-all-cis-tetraenoyl-CoA in the endoplasmic reticulum. RE3174R, encoded by ELOVL5 or ELOVL1 or ELOVL6 or ELOVL2. PMID 10970790.
- H+ + NADPH + 3-oxo-tetracosa-12,15,18,21-all-cis-tetraenoyl-CoA <-> NADP+ + 3(S)-hydroxy-tetracosa-12,15,18,21-all-cis-tetraenoyl-CoA in the endoplasmic reticulum. RE3175R, encoded by ELOVL1. PMID 10970790.
- 3(S)-hydroxy-tetracosa-12,15,18,21-all-cis-tetraenoyl-CoA <-> H2O + trans,cis,cis,cis,cis-2,12,15,18,21-tetracosapentaenoyl-CoA in the endoplasmic reticulum. RE3176R, encoded by ELOVL1. PMID 10970790.
- H+ + NADPH + trans,cis,cis,cis,cis-2,12,15,18,21-tetracosapentaenoyl-CoA <-> 12,15,18,21-tetracosatetraenoyl-CoA + NADP+ in the endoplasmic reticulum. RE3173R, encoded by ELOVL1. PMID 10970790.
- (5Z,8Z,11Z,14Z,17Z)-eicosapentaenoyl-CoA + H+ + malonyl-CoA -> CO2 + CoA + 3-oxo-docosa-7,10,13,16,19-all-cis-pentaenoyl-CoA in the endoplasmic reticulum. RE3120R (EC 1.2.1.48), encoded by ELOVL5 or ELOVL1 or ELOVL6 or ELOVL2. PMID 10970790.